One subsystem of EMBL GEMs Staphylococcus cohnii subsp cohnii 532, a genome-scale metabolic model of Staphylococcus cohnii subsp cohnii 532: 3 reactions and 3 genes.
The model file names no subsystems; reactions are grouped by the subsystem or pathway that their identifiers have in BiGG, VMH, KEGG or MetaCyc, so a group may be only a fragment of its pathway.

1. 2-oxoisovalerate dehydrogenase (acylating; 4-methyl-2-oxopentaoate), EC 1.2.1.25
   4-Methyl-2-oxopentanoate + Coenzyme A + Nicotinamide adenine dinucleotide -> CO2 + Nicotinamide adenine dinucleotide - reduced + Isovaleryl-CoA  (cytosol)
   Genes: WP_046208195.1 and WP_046208196.1 and WP_046208197.1

2. 2-oxoisovalerate dehydrogenase (acylating; 3-methyl-2-oxobutanoate), EC 1.2.1.25
   3-Methyl-2-oxobutanoate + Coenzyme A + Nicotinamide adenine dinucleotide -> CO2 + Nicotinamide adenine dinucleotide - reduced + Isobutyryl-CoA  (cytosol)
   Genes: WP_046208195.1 and WP_046208196.1 and WP_046208197.1

3. 2-oxoisovalerate dehydrogenase (acylating; 3-methyl-2-oxopentanoate), EC 1.2.1.25
   (S)-3-Methyl-2-oxopentanoate + Coenzyme A + Nicotinamide adenine dinucleotide -> CO2 + Nicotinamide adenine dinucleotide - reduced + 2-Methylbutanoyl-CoA  (cytosol)
   Genes: WP_046208195.1 and WP_046208196.1 and WP_046208197.1

Genes: WP_046208195.1, WP_046208196.1, WP_046208197.1

Subsystem: Valine, leucine and isoleucine degradation